EMBL GEMs Lactobacillus oligofermentans DSM 15707 LMG 22743: Threonine and Lysine Metabolism
Organism: Lactobacillus oligofermentans DSM 15707 LMG 22743
13 reactions and 11 genes.
The model file names no subsystems; reactions are grouped by the subsystem or pathway that their identifiers have in BiGG, VMH, KEGG or MetaCyc, so a group may be only a fragment of its pathway.

reaction | equation | compartment | EC | gene rule | PMID
ASPK: Aspartate kinase | L-Aspartate + ATP <-> 4-Phospho-L-aspartate + ADP | cytosol | 2.7.2.4 | WP_057889375.1 | -
ASAD: Aspartate-semialdehyde dehydrogenase | L-Aspartate 4-semialdehyde + NADP+ + Phosphate <-> 4-Phospho-L-aspartate + H+ + NADPH | cytosol | 1.2.1.11 | WP_083478649.1 | -
ATHRDHr: L-allo-threonine dehydrogenase | L-Allo-threonine + NADP+ <-> L-2-Amino-3-oxobutanoate + H+ + NADPH | cytosol | 1.1.1.381 | WP_057889111.1 | -
HSDy: Homoserine dehydrogenase (NADPH) | L-Homoserine + NADP+ <-> L-Aspartate 4-semialdehyde + H+ + NADPH | cytosol | 1.1.1.3 | WP_057889884.1 | -
DHDPS: Dihydrodipicolinate synthase | L-Aspartate 4-semialdehyde + Pyruvate -> 2,3-Dihydrodipicolinate + H+ + 2 H2O | cytosol | - | WP_057890377.1 | -
DHDPRy: Dihydrodipicolinate reductase (NADPH) | 2,3-Dihydrodipicolinate + H+ + NADPH -> NADP+ + 2,3,4,5-Tetrahydrodipicolinate | cytosol | 1.3.1.26 | WP_057890542.1 | -
THDPS: Tetrahydrodipicolinate succinylase | H2O + Succinyl-CoA + 2,3,4,5-Tetrahydrodipicolinate -> CoA + N-Succinyl-2-L-amino-6-oxoheptanedioate | cytosol | 2.3.1.117 | - | -
SDPTA: Succinyldiaminopimelate transaminase | 2-Oxoglutarate + N-Succinyl-LL-2,6-diaminoheptanedioate <-> L-Glutamate + N-Succinyl-2-L-amino-6-oxoheptanedioate | cytosol | 2.6.1.17 | - | -
HSK: Homoserine kinase | ATP + L-Homoserine -> ADP + H+ + O-Phospho-L-homoserine | cytosol | 2.7.1.39 | WP_057889885.1 | -
THRS: Threonine synthase | H2O + O-Phospho-L-homoserine -> Phosphate + L-Threonine | cytosol | 4.2.3.1 | WP_057889883.1 | -
SDPDS: Succinyl-diaminopimelate desuccinylase | H2O + N-Succinyl-LL-2,6-diaminoheptanedioate -> LL-2,6-Diaminoheptanedioate + Succinate | cytosol | 3.5.1.18 | WP_057889610.1 | -
DAPE: Diaminopimelate epimerase | LL-2,6-Diaminoheptanedioate <-> Meso-2,6-Diaminoheptanedioate | cytosol | 5.1.1.7 | WP_057890337.1 | -
DAPDC: Diaminopimelate decarboxylase | Meso-2,6-Diaminoheptanedioate + H+ -> CO2 + L-Lysine | cytosol | 4.1.1.20 | WP_057890598.1 | -

Genes: WP_083478649.1, WP_057889375.1, WP_057889111.1, WP_057890598.1, WP_057890337.1, WP_057890542.1, WP_057890377.1, WP_057889884.1, WP_057889885.1, WP_057889610.1, WP_057889883.1